Reactions with no subsystem in an organism or community that the file does not name
Subsystem of bin95.mdl (vicru93/Community-scale-metabolic-modelling-in-AD), a genome-scale metabolic model of an organism or community that the file does not name. It holds 49 reactions and 147 genes.

reaction | equation | compartment | EC | gene rule | PMID
Gly-Phe aminopeptidase | H2O + Gly-Phe <=> Glycine + L-Phenylalanine | cytosol | 3.4.11.2 | bin95.fa_assembly.RAST.CDS.605 and bin95.fa_assembly.RAST.CDS.605_mRNA | -
aminopeptidase | H2O + L-alanylglycine <=> Glycine + L-Alanine | cytosol | 3.4.13.18 | bin95.fa_assembly.RAST.CDS.605 and bin95.fa_assembly.RAST.CDS.605_mRNA | -
Gly-Try aminopeptidase | H2O + Gly-Tyr <=> Glycine + L-Tyrosine | cytosol | 3.4.11.2 | bin95.fa_assembly.RAST.CDS.605 and bin95.fa_assembly.RAST.CDS.605_mRNA | -
aminopeptidase | H2O + Gly-Gln <=> Glycine + L-Glutamine | cytosol | 3.4.13.18 | bin95.fa_assembly.RAST.CDS.605 and bin95.fa_assembly.RAST.CDS.605_mRNA | -
Gly-Cys aminopeptidase | H2O + Gly-Cys <=> Glycine + L-Cysteine | cytosol | 3.4.11.2 | bin95.fa_assembly.RAST.CDS.605 and bin95.fa_assembly.RAST.CDS.605_mRNA | -
Protein synthesis (B. subtilis) | 0.388589 L-Glutamate + 27.685 H2O + 35.595 ATP + 0.904338 Glycine + 0.759012 L-Alanine + 0.506271 L-Lysine + 0.356206 L-Aspartate + 0.437557 L-Arginine + 0.388589 L-Glutamine + 0.318295 L-Serine + 0.226677 L-Methionine + 0.0837204 L-Tryptophan + 0.274066 L-Phenylalanine + 0.21404 L-Tyrosine + 0.135058 L-Cysteine + 0.665814 L-Leucine + 0.140587 L-Histidine + 0.326983 L-Proline + 0.356206 L-Asparagine + 0.624744 L-Valine + 0.374372 L-Threonine + 0.428869 L-Isoleucine => Protein + 35.595 ADP + 35.595 Phosphate + 35.595 H+ | cytosol | - | bin95.fa_assembly.RAST.CDS.670 and bin95.fa_assembly.RAST.CDS.692_mRNA and bin95.fa_assembly.RAST.CDS.509_mRNA and bin95.fa_assembly.RAST.CDS.456 and bin95.fa_assembly.RAST.CDS.408 and bin95.fa_assembly.RAST.CDS.507 and bin95.fa_assembly.RAST.CDS.514 and bin95.fa_assembly.RAST.CDS.669 and bin95.fa_assembly.RAST.CDS.103_mRNA and bin95.fa_assembly.RAST.CDS.513 and bin95.fa_assembly.RAST.CDS.503 and bin95.fa_assembly.RAST.CDS.351_mRNA and bin95.fa_assembly.RAST.CDS.695_mRNA and bin95.fa_assembly.RAST.CDS.520 and bin95.fa_assembly.RAST.CDS.677 and bin95.fa_assembly.RAST.CDS.201_mRNA and bin95.fa_assembly.RAST.CDS.256_mRNA and bin95.fa_assembly.RAST.CDS.458_mRNA and bin95.fa_assembly.RAST.CDS.519 and bin95.fa_assembly.RAST.CDS.695 and bin95.fa_assembly.RAST.CDS.256 and bin95.fa_assembly.RAST.CDS.389 and bin95.fa_assembly.RAST.CDS.51 and bin95.fa_assembly.RAST.CDS.663 and bin95.fa_assembly.RAST.CDS.504_mRNA and bin95.fa_assembly.RAST.CDS.92 and bin95.fa_assembly.RAST.CDS.513_mRNA and bin95.fa_assembly.RAST.CDS.91 and bin95.fa_assembly.RAST.CDS.93_mRNA and bin95.fa_assembly.RAST.CDS.512 and bin95.fa_assembly.RAST.CDS.510 and bin95.fa_assembly.RAST.CDS.389_mRNA and bin95.fa_assembly.RAST.CDS.504 and bin95.fa_assembly.RAST.CDS.518_mRNA and bin95.fa_assembly.RAST.CDS.89 and bin95.fa_assembly.RAST.CDS.365_mRNA and bin95.fa_assembly.RAST.CDS.419 and bin95.fa_assembly.RAST.CDS.673 and bin95.fa_assembly.RAST.CDS.411 and bin95.fa_assembly.RAST.CDS.517 and bin95.fa_assembly.RAST.CDS.381_mRNA and bin95.fa_assembly.RAST.CDS.540 and bin95.fa_assembly.RAST.CDS.93 and bin95.fa_assembly.RAST.CDS.337_mRNA and bin95.fa_assembly.RAST.CDS.237 and bin95.fa_assembly.RAST.CDS.674 and bin95.fa_assembly.RAST.CDS.458 and bin95.fa_assembly.RAST.CDS.668 and bin95.fa_assembly.RAST.CDS.364_mRNA and bin95.fa_assembly.RAST.CDS.747_mRNA and bin95.fa_assembly.RAST.CDS.89_mRNA and bin95.fa_assembly.RAST.CDS.674_mRNA and bin95.fa_assembly.RAST.CDS.368_mRNA and bin95.fa_assembly.RAST.CDS.236 and bin95.fa_assembly.RAST.CDS.516 and bin95.fa_assembly.RAST.CDS.673_mRNA and bin95.fa_assembly.RAST.CDS.267 and bin95.fa_assembly.RAST.CDS.503_mRNA and bin95.fa_assembly.RAST.CDS.520_mRNA and bin95.fa_assembly.RAST.CDS.365 and bin95.fa_assembly.RAST.CDS.663_mRNA and bin95.fa_assembly.RAST.CDS.540_mRNA and bin95.fa_assembly.RAST.CDS.254 and bin95.fa_assembly.RAST.CDS.337 and bin95.fa_assembly.RAST.CDS.51_mRNA and bin95.fa_assembly.RAST.CDS.508_mRNA and bin95.fa_assembly.RAST.CDS.692 and bin95.fa_assembly.RAST.CDS.519_mRNA and bin95.fa_assembly.RAST.CDS.515_mRNA and bin95.fa_assembly.RAST.CDS.351 and bin95.fa_assembly.RAST.CDS.96_mRNA and bin95.fa_assembly.RAST.CDS.103 and bin95.fa_assembly.RAST.CDS.364 and bin95.fa_assembly.RAST.CDS.517_mRNA and bin95.fa_assembly.RAST.CDS.669_mRNA and bin95.fa_assembly.RAST.CDS.254_mRNA and bin95.fa_assembly.RAST.CDS.201 and bin95.fa_assembly.RAST.CDS.96 and bin95.fa_assembly.RAST.CDS.508 and bin95.fa_assembly.RAST.CDS.509 and bin95.fa_assembly.RAST.CDS.512_mRNA and bin95.fa_assembly.RAST.CDS.92_mRNA and bin95.fa_assembly.RAST.CDS.677_mRNA and bin95.fa_assembly.RAST.CDS.515 and bin95.fa_assembly.RAST.CDS.670_mRNA and bin95.fa_assembly.RAST.CDS.505 and bin95.fa_assembly.RAST.CDS.747 and bin95.fa_assembly.RAST.CDS.514_mRNA and bin95.fa_assembly.RAST.CDS.381 and bin95.fa_assembly.RAST.CDS.267_mRNA and bin95.fa_assembly.RAST.CDS.516_mRNA and bin95.fa_assembly.RAST.CDS.237_mRNA and bin95.fa_assembly.RAST.CDS.667 and bin95.fa_assembly.RAST.CDS.236_mRNA and bin95.fa_assembly.RAST.CDS.456_mRNA and bin95.fa_assembly.RAST.CDS.505_mRNA and bin95.fa_assembly.RAST.CDS.419_mRNA and bin95.fa_assembly.RAST.CDS.510_mRNA and bin95.fa_assembly.RAST.CDS.506 and bin95.fa_assembly.RAST.CDS.518 and bin95.fa_assembly.RAST.CDS.315 and bin95.fa_assembly.RAST.CDS.506_mRNA and bin95.fa_assembly.RAST.CDS.368 and bin95.fa_assembly.RAST.CDS.91_mRNA and bin95.fa_assembly.RAST.CDS.465 and bin95.fa_assembly.RAST.CDS.668_mRNA | -
GramNegativeBiomass | 0.0121667 DNA + 0.544167 Protein + 0.191167 mRNA + 0.00160004 CoA + 0.00160004 ACP + 0.00160004 NAD + 0.00160004 NADP + 0.00160004 K+ + 0.00160004 Mg + 0.00160004 fe3 + 0.00160004 Ca2+ + 0.00160004 Cl- + 0.00160004 Co2+ + 0.00160004 Cu2+ + 0.00160004 FAD + 0.00160004 Fe2+ + 0.00160004 Mn2+ + 0.00160004 Sulfate + 0.00160004 Zn2+ + 0.00160004 Pyridoxal phosphate + 0.00160004 Riboflavin + 0.00160004 S-Adenosyl-L-methionine + 0.00160004 10-Formyltetrahydrofolate + 0.00160004 Tetrahydrofolate + 0.00160004 5-Methyltetrahydrofolate + 0.00160004 GSH + 0.00160004 Heme + 0.00160004 Siroheme + 0.00160004 Spermidine + 0.00160004 Putrescine + 0.00160004 TPP + 0.00160004 Ubiquinone-8 + 0.00160004 2-Demethylmenaquinone 8 + 0.00160004 Menaquinone 8 + 0.00160004 Calomide + 0.0248035 Stearoylcardiolipin (B. subtilis) + 0.0248035 Phosphatidylglycerol dioctadecanoyl + 0.0248035 phosphatidylethanolamine dioctadecanoyl + 0.0320793 Lauroyl-KDO2-lipid IV(A) + 0.0320793 Bactoprenyl diphosphate + 0.0320793 Peptidoglycan polymer (n subunits) + 40 ATP + 40 H2O => 0.00160004 apo-ACP + 39.9984 Phosphate + 0.00160004 Dimethylbenzimidazole + 0.00160004 Cobinamide + 0.0320793 Peptidoglycan polymer (n-1 subunits) + 40 ADP + 40 H+ + Biomass | cytosol | - | - | -
Peptidoglycan subunit synthesis | Undecaprenyl-diphospho-N-acetylmuramoyl--N-acetylglucosamine-L-ala-D-glu-meso-2-6-diaminopimeloyl-D-ala-D-ala + Peptidoglycan polymer (n-1 subunits) <=> Bactoprenyl diphosphate + Peptidoglycan polymer (n subunits) | cytosol | - | bin95.fa_assembly.RAST.CDS.90 | -
Gly-Leu aminopeptidase | H2O + Gly-Leu <=> Glycine + L-Leucine | cytosol | 3.4.11.2 | bin95.fa_assembly.RAST.CDS.605 and bin95.fa_assembly.RAST.CDS.605_mRNA | -
aminopeptidase | H2O + Gly-Met <=> Glycine + L-Methionine | cytosol | 3.4.13.18 | bin95.fa_assembly.RAST.CDS.605 and bin95.fa_assembly.RAST.CDS.605_mRNA | -
methionyl aminopeptidase | H2O + gly-asn-L <=> Glycine + L-Asparagine | cytosol | - | bin95.fa_assembly.RAST.CDS.605 and bin95.fa_assembly.RAST.CDS.605_mRNA | -
methionyl aminopeptidase | H2O + H+ + met-L-ala-L <=> L-Alanine + L-Methionine | cytosol | - | bin95.fa_assembly.RAST.CDS.605 and bin95.fa_assembly.RAST.CDS.605_mRNA | -
methionyl aminopeptidase | H2O + ala-L-Thr-L <=> L-Alanine + L-Threonine | cytosol | - | bin95.fa_assembly.RAST.CDS.605 and bin95.fa_assembly.RAST.CDS.605_mRNA | -
methionyl aminopeptidase | H2O + ala-L-glu-L <=> L-Glutamate + L-Alanine | cytosol | - | bin95.fa_assembly.RAST.CDS.605 and bin95.fa_assembly.RAST.CDS.605_mRNA | -
para-aminobenzoate synthetase component II | ABEE + Pyruvate + L-Glutamate + H+ => Chorismate + L-Glutamine | cytosol | - | - | -
D-Lysine:2-oxoglutarate aminotransferase | L-Glutamate + 2-Oxo-6-aminocaproate => D-Lysine + 2-Oxoglutarate | cytosol | 2.6.1.21 | - | -
D-Lysine:2-oxoglutarate aminotransferase | 2-Oxoglutarate + D-Lysine => D-Glutamate + 2-Oxo-6-aminocaproate | cytosol | - | - | -
2-Oxoglutarate:NADP+ 2-oxidoreductase (CoA-succinylating) | NADP + CoA + 2-Oxoglutarate => NADPH + CO2 + Succinyl-CoA | cytosol | 1.2.1.52 | - | -
menaquinone biosynthesis protein-related | Isochorismate + 2-Oxoglutarate + H+ => SHCHC + CO2 + Pyruvate | cytosol | 4.1.3.-, 2.5.1.64, 4.1.1.71 | - | -
UTP:pyruvate 2-O-phosphotransferase | Pyruvate + UTP => UDP + Phosphoenolpyruvate + H+ | cytosol | 2.7.1.40 | bin95.fa_assembly.RAST.CDS.122 and bin95.fa_assembly.RAST.CDS.122_mRNA | -
CTP:pyruvate 2-O-phosphotransferase | Pyruvate + CTP => Phosphoenolpyruvate + H+ + CDP | cytosol | 2.7.1.40 | bin95.fa_assembly.RAST.CDS.122 and bin95.fa_assembly.RAST.CDS.122_mRNA | -
aminopeptidase | H2O + ala-L-asp-L <=> L-Alanine + L-Aspartate | cytosol | 3.4.13.18 | bin95.fa_assembly.RAST.CDS.605 and bin95.fa_assembly.RAST.CDS.605_mRNA | -
aminopeptidase | H2O + Ala-His <=> L-Alanine + L-Histidine | cytosol | 3.4.13.18 | bin95.fa_assembly.RAST.CDS.605 and bin95.fa_assembly.RAST.CDS.605_mRNA | -
rxn00281 | Acetyl-CoA + L-Alanine => CoA + 2-Amino-4-oxopentanoate | cytosol | 2.3.1.- | - | -
methionyl aminopeptidase | H2O + gly-pro-L => Glycine + L-Proline | cytosol | - | bin95.fa_assembly.RAST.CDS.605 and bin95.fa_assembly.RAST.CDS.605_mRNA | -
aminopeptidase | H2O + Ala-Leu => L-Alanine + L-Leucine | cytosol | 3.4.13.18 | bin95.fa_assembly.RAST.CDS.605 and bin95.fa_assembly.RAST.CDS.605_mRNA | -
DNA synthesis | 0.516638 dATP + 0.516638 dGTP + 0.516638 dCTP + 0.516638 TTP => DNA + 2.06655 PPi | cytosol | - | bin95.fa_assembly.RAST.CDS.626_mRNA and bin95.fa_assembly.RAST.CDS.242_mRNA and bin95.fa_assembly.RAST.CDS.27_mRNA and bin95.fa_assembly.RAST.CDS.353_mRNA and bin95.fa_assembly.RAST.CDS.353 and bin95.fa_assembly.RAST.CDS.323 and bin95.fa_assembly.RAST.CDS.268_mRNA and bin95.fa_assembly.RAST.CDS.242 and bin95.fa_assembly.RAST.CDS.626 and bin95.fa_assembly.RAST.CDS.30_mRNA and bin95.fa_assembly.RAST.CDS.340_mRNA and bin95.fa_assembly.RAST.CDS.269_mRNA and bin95.fa_assembly.RAST.CDS.323_mRNA and bin95.fa_assembly.RAST.CDS.268 and bin95.fa_assembly.RAST.CDS.340 and bin95.fa_assembly.RAST.CDS.269 and bin95.fa_assembly.RAST.CDS.27 and bin95.fa_assembly.RAST.CDS.30 and bin95.fa_assembly.RAST.CDS.29 and bin95.fa_assembly.RAST.CDS.29_mRNA | -
peptide-methionine:thioredoxin-disulfide S-oxidoreductase | H2O + trdox + Peptide-L-methionine <=> trdrd + Peptide-L-methionine (R)-S-oxide | cytosol | 1.8.4.12 | bin95.fa_assembly.RAST.CDS.149 and bin95.fa_assembly.RAST.CDS.149_mRNA | -
mRNA synthesis | 0.524496 ATP + 0.644609 GTP + 0.400378 CTP + 0.432409 UTP => mRNA + 2.00189 PPi | cytosol | - | bin95.fa_assembly.RAST.CDS.239_mRNA and bin95.fa_assembly.RAST.CDS.250_mRNA and bin95.fa_assembly.RAST.CDS.542 and bin95.fa_assembly.RAST.CDS.250 and bin95.fa_assembly.RAST.CDS.31 and bin95.fa_assembly.RAST.CDS.542_mRNA and bin95.fa_assembly.RAST.CDS.239 and bin95.fa_assembly.RAST.CDS.52 and bin95.fa_assembly.RAST.CDS.671 and bin95.fa_assembly.RAST.CDS.31_mRNA and bin95.fa_assembly.RAST.CDS.671_mRNA and bin95.fa_assembly.RAST.CDS.52_mRNA and bin95.fa_assembly.RAST.CDS.238 and bin95.fa_assembly.RAST.CDS.238_mRNA | -
rxn04132 | H2O + 5-Hydroxyisourate => CO2 + H+ + (R)-Allantoin | cytosol | - | - | -
rxn04133 | H2O + 5-Hydroxyisourate => CO2 + H+ + Allantoin | cytosol | - | - | -
RXN-13329 | NH3 + Glyoxalate => H2O + Iminoglycine | cytosol | - | - | -
Spermidine synthase | S-Adenosyl-L-methionine + Putrescine => 5-Methylthioadenosine + CO2 + Spermidine | cytosol | - | - | -
2-Methylpropanoyl-CoA CoA-carbonylmutase | Butyryl-CoA => Isobutyryl-CoA | cytosol | 5.4.99.13 | - | -
acetyl-[acyl-carrier-protein]: malonateS-[acyl-carrier-protein]transferase | Malonate + Acetyl-ACP + H+ => Malonyl-acyl-carrierprotein- + Acetate | cytosol | 2.3.1.187 | - | -
2-octaprenylphenol hydroxylase | O2 + 2 2-Octaprenylphenol => 2 2-Octaprenyl-6-hydroxyphenol | cytosol | - | - | -
rxn12008 | Isopentenyldiphosphate + all-trans-Heptaprenyl diphosphate => Farnesylfarnesylgeraniol + PPi + H+ | cytosol | 2.5.1.- | - | -
(E)-octaprenyl-diphosphate:isopentenyl-diphosphate octaprenyltranstransferase | Isopentenyldiphosphate + Farnesylfarnesylgeraniol => PPi + H+ + Solanesyl diphosphate | cytosol | 2.5.1.84, 2.5.1.-, 2.5.1.85 | - | -
(E)-nonaprenyl-diphosphate:isopentenyl-diphosphatenonaprenyltranstransferase | Solanesyl diphosphate + Isopentenyldiphosphate => PPi + H+ + all trans Decaprenyl diphosphate | cytosol | 2.5.1.- | - | -
di-trans,poly-cis-decaprenyl-diphosphate:isopentenyl-diphosphate undecaprenylcistransferase | all trans Decaprenyl diphosphate + Isopentenyldiphosphate => PPi + H+ + Bactoprenyl diphosphate | cytosol | 2.5.1.31, 2.5.1.- | - | -
stearoyl-cardiolipin synthase | 2 Phosphatidylglycerol dioctadecanoyl => Glycerol + Stearoylcardiolipin (B. subtilis) | cytosol | - | - | -
[Acyl-carrier-protein] acetyltransferase | Lauroyl-CoA + ACP => Dodecanoyl-ACP + CoA | cytosol | - | - | -
stearoyl-1-acylglycerol-3-phosphate O-acyltransferase | 1-octadecanoyl-sn-glycerol 3-phosphate + H+ + strcoa => 1,2-dioctadecanoyl-sn-glycerol 3-phosphate + CoA | cytosol | 2.3.1.51 | - | -
Uridine triphosphate:AMP phosphotransferase | AMP + UTP + H+ => ADP + UDP | cytosol | 2.7.4.10 | - | -
NADH:hydrogen-peroxide oxidoreductase | NADH + H2O2 + H+ => 2 H2O + NAD | cytosol | 1.11.1.1 | - | -
3-hydroxy-2-methylbutyryl-CoA-dehydrogenase | 2-Methylacetoacetyl-CoA + NADH + 2 H+ => NAD + 3-Hydroxy-2-methyl-butyryl-CoA | cytosol | - | - | -
Enoyl-CoA-hydratase-1 | 3-Hydroxy-2-methyl-butyryl-CoA => Tiglyl-CoA + H2O + H+ | cytosol | - | - | -
dCMP deaminase (CMP) | NH3 + UMP => H2O + CMP + H+ | cytosol | 3.5.4.12 | - | -
5-formyltetrahydrofolate cyclo-ligase | 2 H2O + ATP + 10-Formyltetrahydrofolate => O2 + ADP + Phosphate + H+ + 5-Methyltetrahydrofolate | cytosol | - | - | -

Genes: bin95.fa_assembly.RAST.CDS.605, bin95.fa_assembly.RAST.CDS.605_mRNA, bin95.fa_assembly.RAST.CDS.122, bin95.fa_assembly.RAST.CDS.122_mRNA, bin95.fa_assembly.RAST.CDS.670, bin95.fa_assembly.RAST.CDS.692_mRNA, bin95.fa_assembly.RAST.CDS.509_mRNA, bin95.fa_assembly.RAST.CDS.456, bin95.fa_assembly.RAST.CDS.408, bin95.fa_assembly.RAST.CDS.507, bin95.fa_assembly.RAST.CDS.514, bin95.fa_assembly.RAST.CDS.669, bin95.fa_assembly.RAST.CDS.103_mRNA, bin95.fa_assembly.RAST.CDS.513, bin95.fa_assembly.RAST.CDS.503, bin95.fa_assembly.RAST.CDS.351_mRNA, bin95.fa_assembly.RAST.CDS.695_mRNA, bin95.fa_assembly.RAST.CDS.520, bin95.fa_assembly.RAST.CDS.677, bin95.fa_assembly.RAST.CDS.201_mRNA, bin95.fa_assembly.RAST.CDS.256_mRNA, bin95.fa_assembly.RAST.CDS.458_mRNA, bin95.fa_assembly.RAST.CDS.519, bin95.fa_assembly.RAST.CDS.695, bin95.fa_assembly.RAST.CDS.256, bin95.fa_assembly.RAST.CDS.389, bin95.fa_assembly.RAST.CDS.51, bin95.fa_assembly.RAST.CDS.663, bin95.fa_assembly.RAST.CDS.504_mRNA, bin95.fa_assembly.RAST.CDS.92, bin95.fa_assembly.RAST.CDS.513_mRNA, bin95.fa_assembly.RAST.CDS.91, bin95.fa_assembly.RAST.CDS.93_mRNA, bin95.fa_assembly.RAST.CDS.512, bin95.fa_assembly.RAST.CDS.510, bin95.fa_assembly.RAST.CDS.389_mRNA, bin95.fa_assembly.RAST.CDS.504, bin95.fa_assembly.RAST.CDS.518_mRNA, bin95.fa_assembly.RAST.CDS.89, bin95.fa_assembly.RAST.CDS.365_mRNA, bin95.fa_assembly.RAST.CDS.419, bin95.fa_assembly.RAST.CDS.673, bin95.fa_assembly.RAST.CDS.411, bin95.fa_assembly.RAST.CDS.517, bin95.fa_assembly.RAST.CDS.381_mRNA, bin95.fa_assembly.RAST.CDS.540, bin95.fa_assembly.RAST.CDS.93, bin95.fa_assembly.RAST.CDS.337_mRNA, bin95.fa_assembly.RAST.CDS.237, bin95.fa_assembly.RAST.CDS.674, bin95.fa_assembly.RAST.CDS.458, bin95.fa_assembly.RAST.CDS.668, bin95.fa_assembly.RAST.CDS.364_mRNA, bin95.fa_assembly.RAST.CDS.747_mRNA, bin95.fa_assembly.RAST.CDS.89_mRNA, bin95.fa_assembly.RAST.CDS.674_mRNA, bin95.fa_assembly.RAST.CDS.368_mRNA, bin95.fa_assembly.RAST.CDS.236, bin95.fa_assembly.RAST.CDS.516, bin95.fa_assembly.RAST.CDS.673_mRNA, bin95.fa_assembly.RAST.CDS.267, bin95.fa_assembly.RAST.CDS.503_mRNA, bin95.fa_assembly.RAST.CDS.520_mRNA, bin95.fa_assembly.RAST.CDS.365, bin95.fa_assembly.RAST.CDS.663_mRNA, bin95.fa_assembly.RAST.CDS.540_mRNA, bin95.fa_assembly.RAST.CDS.254, bin95.fa_assembly.RAST.CDS.337, bin95.fa_assembly.RAST.CDS.51_mRNA, bin95.fa_assembly.RAST.CDS.508_mRNA, bin95.fa_assembly.RAST.CDS.692, bin95.fa_assembly.RAST.CDS.519_mRNA, bin95.fa_assembly.RAST.CDS.515_mRNA, bin95.fa_assembly.RAST.CDS.351, bin95.fa_assembly.RAST.CDS.96_mRNA, bin95.fa_assembly.RAST.CDS.103, bin95.fa_assembly.RAST.CDS.364, bin95.fa_assembly.RAST.CDS.517_mRNA, bin95.fa_assembly.RAST.CDS.669_mRNA, bin95.fa_assembly.RAST.CDS.254_mRNA, bin95.fa_assembly.RAST.CDS.201, bin95.fa_assembly.RAST.CDS.96, bin95.fa_assembly.RAST.CDS.508, bin95.fa_assembly.RAST.CDS.509, bin95.fa_assembly.RAST.CDS.512_mRNA, bin95.fa_assembly.RAST.CDS.92_mRNA, bin95.fa_assembly.RAST.CDS.677_mRNA, bin95.fa_assembly.RAST.CDS.515, bin95.fa_assembly.RAST.CDS.670_mRNA, bin95.fa_assembly.RAST.CDS.505, bin95.fa_assembly.RAST.CDS.747, bin95.fa_assembly.RAST.CDS.514_mRNA, bin95.fa_assembly.RAST.CDS.381, bin95.fa_assembly.RAST.CDS.267_mRNA, bin95.fa_assembly.RAST.CDS.516_mRNA, bin95.fa_assembly.RAST.CDS.237_mRNA, bin95.fa_assembly.RAST.CDS.667, bin95.fa_assembly.RAST.CDS.236_mRNA, bin95.fa_assembly.RAST.CDS.456_mRNA, bin95.fa_assembly.RAST.CDS.505_mRNA, bin95.fa_assembly.RAST.CDS.419_mRNA, bin95.fa_assembly.RAST.CDS.510_mRNA, bin95.fa_assembly.RAST.CDS.506, bin95.fa_assembly.RAST.CDS.518, bin95.fa_assembly.RAST.CDS.315, bin95.fa_assembly.RAST.CDS.506_mRNA, bin95.fa_assembly.RAST.CDS.368, bin95.fa_assembly.RAST.CDS.91_mRNA, bin95.fa_assembly.RAST.CDS.465, bin95.fa_assembly.RAST.CDS.668_mRNA, bin95.fa_assembly.RAST.CDS.626_mRNA, bin95.fa_assembly.RAST.CDS.242_mRNA, bin95.fa_assembly.RAST.CDS.27_mRNA, bin95.fa_assembly.RAST.CDS.353_mRNA, bin95.fa_assembly.RAST.CDS.353, bin95.fa_assembly.RAST.CDS.323, bin95.fa_assembly.RAST.CDS.268_mRNA, bin95.fa_assembly.RAST.CDS.242, bin95.fa_assembly.RAST.CDS.626, bin95.fa_assembly.RAST.CDS.30_mRNA, bin95.fa_assembly.RAST.CDS.340_mRNA, bin95.fa_assembly.RAST.CDS.269_mRNA, bin95.fa_assembly.RAST.CDS.323_mRNA, bin95.fa_assembly.RAST.CDS.268, bin95.fa_assembly.RAST.CDS.340, bin95.fa_assembly.RAST.CDS.269, bin95.fa_assembly.RAST.CDS.27, bin95.fa_assembly.RAST.CDS.30, bin95.fa_assembly.RAST.CDS.29, bin95.fa_assembly.RAST.CDS.29_mRNA, bin95.fa_assembly.RAST.CDS.149, bin95.fa_assembly.RAST.CDS.149_mRNA, bin95.fa_assembly.RAST.CDS.90, bin95.fa_assembly.RAST.CDS.239_mRNA, bin95.fa_assembly.RAST.CDS.250_mRNA, bin95.fa_assembly.RAST.CDS.542, bin95.fa_assembly.RAST.CDS.250, bin95.fa_assembly.RAST.CDS.31, bin95.fa_assembly.RAST.CDS.542_mRNA, bin95.fa_assembly.RAST.CDS.239, bin95.fa_assembly.RAST.CDS.52, bin95.fa_assembly.RAST.CDS.671, bin95.fa_assembly.RAST.CDS.31_mRNA, bin95.fa_assembly.RAST.CDS.671_mRNA, bin95.fa_assembly.RAST.CDS.52_mRNA, bin95.fa_assembly.RAST.CDS.238, bin95.fa_assembly.RAST.CDS.238_mRNA